One subsystem of YT_bin_42_pep (JianfengLiu1/Biohydrogen_GEMs_iMeta), a genome-scale metabolic model of an organism or community that the file does not name: 17 reactions and 15 genes.
The model file names no subsystems; reactions are grouped by the subsystem or pathway that their identifiers have in BiGG, VMH, KEGG or MetaCyc, so a group may be only a fragment of its pathway.

1. 4-Hydroxy-L-threonine synthase
   H2O + O-Phospho-4-hydroxy-L-threonine → 4-Hydroxy-L-threonine + Phosphate  (cytosol)
   Genes: YT_bin_42_GM000617

2. ATP:GTP 3'-diphosphotransferase, EC 2.7.6.5
   ATP + GTP → AMP + Guanosine 3'-diphosphate 5'-triphosphate + H+  (cytosol)
   Genes: YT_bin_42_GM000877

3. Lipoate-ATP adenylate transferase
   ATP + H+ + Lipoate → Lipoyl-AMP + Diphosphate  (cytosol)
   Genes: YT_bin_42_GM001395

4. Mevalonate kinase (atp)
   ATP + R Mevalonate → R 5 Phosphomevalonate + ADP + H+  (cytosol)
   Genes: YT_bin_42_GM001210

5. Nicotinamide ribonucleotide phosphohydrolase
   H2O + NMN → Phosphate + N Ribosylnicotinamide  (cytosol)
   Genes: YT_bin_42_GM000035

6. Nucleotide phosphatase
   Nicotinate D-ribonucleoside + Phosphate ⇌ Nicotinate + Alpha-D-Ribose 1-phosphate + H+  (cytosol)

7. Riboflavin kinase
   ATP + Riboflavin C17H20N4O6 → ADP + FMN C17H19N4O9P + H+  (cytosol)
   Genes: YT_bin_42_GM000709

8. FMN adenylyltransferase
   ATP + FMN C17H19N4O9P + H+ → FAD + Diphosphate  (cytosol)
   Genes: YT_bin_42_GM000709

9. Staphyloferrin A Mediated Iron Acquisition
   Fe2+ + Staphyloferrin A ⇌ Iron bound extracellular staphyloferrin A  (extracellular space)
   Genes: YT_bin_42_GM000631

10. Staphyloferrin B Mediated Iron Acquisition
   Fe2+ + Staphyloferrin B ⇌ Iron bound extracellular staphyloferrin B  (extracellular space)
   Genes: YT_bin_42_GM000631

11. Superoxide dismutase
   2 Superoxide anion + 2 H+ → Hydrogen peroxide + O2  (cytosol)
   Genes: YT_bin_42_GM001522

12. Hydrogen peroxide reductase (thioredoxin), EC 1.11.1.15, 1.11.1.16
   Hydrogen peroxide + Reduced thioredoxin → 2 H2O + Oxidized thioredoxin  (cytosol)
   Genes: YT_bin_42_GM000500 or YT_bin_42_GM000858 or YT_bin_42_GM000868 or (YT_bin_42_GM000858 and YT_bin_42_GM000868)

13. Glycine-cleavage complex
   GcvH N6-(lipoyl)lysine + Glycine + H+ → CO2 + S-Aminomethyldihydrolipoylprotein (gcvH)  (cytosol)
   Genes: YT_bin_42_GM001683 and YT_bin_42_GM001684 and YT_bin_42_GM001685

14. Glycine cleavage complex
   S-Aminomethyldihydrolipoylprotein (gcvH) + 5,6,7,8-Tetrahydrofolate → Dihydrolipolprotein (gcvH) + 5,10-Methylenetetrahydrofolate + Ammonium  (cytosol)
   Genes: YT_bin_42_GM001683

15. Glycine-cleavage complex
   Dihydrolipolprotein (gcvH) + NAD+ ⇌ GcvH N6-(lipoyl)lysine + H+ + NADH  (cytosol)
   Genes: YT_bin_42_GM001683

16. GcvH-L complex ADP ribosylation
   N-Lipoyl gcvh-L protein + NAD+ → N-Lipoyl ADP-ribose gcvh-L protein + Nicotinamide  (cytosol)

17. GcvH-L complex reverse ADP ribosylation
   N-Lipoyl ADP-ribose gcvh-L protein + H2O → ADPribose + N-Lipoyl gcvh-L protein + H+  (cytosol)
   Genes: YT_bin_42_GM000530

Genes: YT_bin_42_GM000617, YT_bin_42_GM000709, YT_bin_42_GM001683, YT_bin_42_GM001684, YT_bin_42_GM001685, YT_bin_42_GM000530, YT_bin_42_GM000877, YT_bin_42_GM001395, YT_bin_42_GM001210, YT_bin_42_GM000035, YT_bin_42_GM000631, YT_bin_42_GM001522, YT_bin_42_GM000500, YT_bin_42_GM000858, YT_bin_42_GM000868

Subsystem: Cofactor and Prosthetic Group Metabolism